One carbon pool by folate in Escherichia coli K-12
Subsystem of Escherichia_coli_K12_SEED_model (yw595/SEED), a genome-scale metabolic model of Escherichia coli K-12. It holds 5 reactions and 4 genes.
The model file names no subsystems; reactions are grouped by the subsystem or pathway that their identifiers have in BiGG, VMH, KEGG or MetaCyc, so a group may be only a fragment of its pathway.

1. 5-methyltetrahydrofolate:NAD+ oxidoreductase (rxn04954), EC 1.5.1.20
   NAD + 5-Methyltetrahydrofolate <-> NADH + H+ + 5-10-Methylenetetrahydrofolate  (cytosol)
   Genes: metF

2. 5,10-methylenetetrahydrofolate:NADP+ oxidoreductase (rxn00907), EC 1.5.1.5
   NADP + 5-10-Methylenetetrahydrofolate <-> NADPH + 5-10-Methenyltetrahydrofolate  (cytosol)
   Genes: folD

3. 5,10-Methenyltetrahydrofolate 5-hydrolase(decyclizing) (rxn01211), EC 6.3.4.3
   H2O + 5-10-Methenyltetrahydrofolate <-> H+ + 10-Formyltetrahydrofolate  (cytosol)
   Genes: folD

4. 10-Formyltetrahydrofolate:L-methionyl-tRNA N-formyltransferase (rxn06538), EC 2.1.2.9
   10-Formyltetrahydrofolate + L-Methionyl-tRNA <-> H+ + Tetrahydrofolate + N-Formylmethionyl-tRNA  (cytosol)
   Genes: fmt

5. 5,6,7,8-Tetrahydrofolate:NADP+ oxidoreductase (rxn00686), EC 1.5.1.3
   NADP + Tetrahydrofolate <-> NADPH + H+ + Dihydrofolate  (cytosol)
   Genes: b0048orb1606

Genes: b0048orb1606, fmt, folD, metF